Anaplerotic Reactions in an organism or community that the file does not name
Subsystem of SRR9219842.asm1 (Gibbons-Lab/2021_microbiome_course_data), a genome-scale metabolic model of an organism or community that the file does not name. It holds 8 reactions and 13 genes.
The model file names no subsystems; reactions are grouped by the subsystem or pathway that their identifiers have in BiGG, VMH, KEGG or MetaCyc, so a group may be only a fragment of its pathway.

1. Isocitrate lyase (ICL), EC 4.1.3.1
   Isocitrate → Glyoxylate + Succinate  (cytosol)
   Genes: k141_819_130

2. Malate synthase (MALS), EC 2.3.3.9
   Acetyl-CoA + Glyoxylate + H2O → CoA + H+ + L-Malate  (cytosol)
   Genes: k141_402_3 or k141_819_131

3. Malic enzyme (NAD) (ME1), EC 1.1.1.38, 1.1.1.39
   L-Malate + NAD+ → CO2 + NADH + Pyruvate  (cytosol)
   Genes: k141_220_4 or k141_555_3 or k141_720_51

4. Malic enzyme (NADP) (ME2), EC 1.1.1.40
   L-Malate + NADP+ → CO2 + NADPH + Pyruvate  (cytosol)
   Genes: k141_220_4 or k141_555_3 or k141_720_51

5. Inorganic diphosphatase (PPA), EC 3.6.1.1
   H2O + Diphosphate → H+ + 2 Phosphate  (cytosol)
   Genes: k141_1074_160 or k141_1201_125 or k141_1201_87 or k141_677_5 or k141_720_92

6. Inorganic triphosphatase (PPA2), EC 3.6.1.25
   H2O + Inorganic triphosphate → H+ + Phosphate + Diphosphate  (cytosol)
   Genes: k141_1201_87 or k141_720_92

7. Phosphoenolpyruvate carboxylase (PPC), EC 4.1.1.31
   CO2 + H2O + Phosphoenolpyruvate → H+ + Oxaloacetate + Phosphate  (cytosol)
   Genes: k141_69_25

8. Phosphoenolpyruvate carboxykinase (PPCK), EC 4.1.1.49
   ATP + Oxaloacetate → ADP + CO2 + Phosphoenolpyruvate  (cytosol)
   Genes: k141_756_87

Genes: k141_819_130, k141_402_3, k141_819_131, k141_220_4, k141_555_3, k141_720_51, k141_1074_160, k141_1201_125, k141_1201_87, k141_677_5, k141_720_92, k141_69_25, k141_756_87